Peptidoglycan biosynthesis in Lactobacillus johnsonii pf01
Subsystem of Lactobacillus johnsonii pf01 (Tjmoutinho/Lactobacillus), a genome-scale metabolic model of Lactobacillus johnsonii pf01. It holds 7 reactions and 4 genes.
The model file names no subsystems; reactions are grouped by the subsystem or pathway that their identifiers have in BiGG, VMH, KEGG or MetaCyc, so a group may be only a fragment of its pathway.

1. UDP-N-acetylmuramoyl-L-alanyl-D-glutamate:L-lysine gamma-ligase (ADP-forming), EC 6.3.2.7
   ATP + L-Lysine + UDP-N-acetylmuramoyl-L-alanyl-D-glutamate <=> ADP + Phosphate + H+ + UDP-N-acetylmuramoyl-L-alanyl-D-glutamyl-L-lysine  (cytosol)
   Genes: 1037411_._3_._peg_._1070

2. Undecaprenyl-diphosphate phosphohydrolase, EC 3.6.1.27
   H2O + Bactoprenyl diphosphate => Phosphate + 2 H+ + Undecaprenylphosphate  (cytosol)

3. UDPMurAc(oyl-L-Ala-D-gamma-Glu-L-Lys-D-Ala-D-Ala):undecaprenyl-phosphate phospho-N-acetylmuramoyl-pentapeptide-transferase, EC 2.7.8.13
   Undecaprenylphosphate + UDPMurAc(oyl-L-Ala-D-gamma-Glu-L-Lys-D-Ala-D-Ala) <=> UMP + MurAc(oyl-L-Ala-D-gamma-Glu-L-Lys-D-Ala-D-Ala)-diphospho- undecaprenol  (cytosol)
   Genes: 1037411_._3_._peg_._880

4. UDP-N-acetylmuramoyl-L-alanyl-gamma-D-glutamyl-meso-2,6-diaminopimeloyl-D-alanyl-D-alanine:undecaprenyl-phosphate phospho-N-acetylmuramoyl-pentapeptide-transferase, EC 2.7.8.13
   Undecaprenylphosphate + UDP-N-acetylmuramoyl-L-alanyl-D-glutamyl-6-carboxy-L-lysyl-D-alanyl- D-alanine <=> UMP + Undecaprenyl-diphospho-N-acetylmuramoyl-L-alanyl-D-glutamyl-meso-2-6-diaminopimeloyl-D-alanyl-D-alanine  (cytosol)
   Genes: 1037411_._3_._peg_._880

5. UDP-N-acetyl-D-glucosamine:undecaprenyl-diphospho-N-acetylmuramoyl-L-alanyl-gamma-D-glutamyl-meso-2,6-diaminopimeloyl-D-alanyl-D-alanine 4-beta-N-acetylglucosaminlytransferase, EC 2.4.1.227
   UDP-N-acetylglucosamine + Undecaprenyl-diphospho-N-acetylmuramoyl-L-alanyl-D-glutamyl-meso-2-6-diaminopimeloyl-D-alanyl-D-alanine <=> UDP + Undecaprenyl-diphospho-N-acetylmuramoyl--N-acetylglucosamine-L-ala-D-glu-meso-2-6-diaminopimeloyl-D-ala-D-ala  (cytosol)
   Genes: 1037411_._3_._peg_._878

6. UDP-N-acetyl-D-glucosamine:N-acetyl-alpha-D-muramyl(oyl-L-Ala-gamma-D-Glu-L-Lys-D-Ala-D-Ala)-diphosphoundecaprenol 4-beta-N-acetylglucosaminlytransferase, EC 2.4.1.227
   UDP-N-acetylglucosamine + MurAc(oyl-L-Ala-D-gamma-Glu-L-Lys-D-Ala-D-Ala)-diphospho- undecaprenol <=> UDP + Undecaprenyl-diphospho-N-acetylmuramoyl-(N-acetylglucosamine)-L-alanyl-gamma-D-glutamyl-L-lysyl-D-alanyl-D-alanine  (cytosol)
   Genes: 1037411_._3_._peg_._878

7. Undecaprenyl-diphospho-N-acetylmuramoyl-(N-acetylglucosamine)-L-alanyl-gamma-D-glutamyl-L-lysyl-D-alanyl-D-alanine:ammonia ligase (ADP-forming), EC 6.3.5.-
   ATP + NH3 + Undecaprenyl-diphospho-N-acetylmuramoyl-(N-acetylglucosamine)-L-alanyl-gamma-D-glutamyl-L-lysyl-D-alanyl-D-alanine => ADP + Phosphate + H+ + Undecaprenyl-diphospho-N-acetylmuramoyl-(N-acetylglucosamine)-L-alanyl-D-isoglutaminyl-L-lysyl-D-alanyl-D-alanine  (cytosol)
   Genes: 1037411_._3_._peg_._1064

Genes: 1037411_._3_._peg_._878, 1037411_._3_._peg_._880, 1037411_._3_._peg_._1070, 1037411_._3_._peg_._1064